Cardiolipin Biosynthesis CL(i-12:0/i-18:0/a-17:0/i-21:0) (SMP0053070, PW053978)

Organism: Homo sapiens
Category: Disease

Description
Cardiolipin (CL) is an important component of the inner mitochondrial membrane where it constitutes about 20% of the total lipid composition. It is essential for the optimal function of numerous enzymes that are involved in mitochondrial energy metabolism. (Wikipedia) Cardiolipin biosynthesis occurs mainly in the mitochondria, but there also exists an alternative synthesis route for CDP-diacylglycerol that takes place in the endoplasmic reticulum. This second route may supplement this pathway. All membrane-localized enzymes are coloured dark green in the image. First, dihydroxyacetone phosphate (or glycerone phosphate) from glycolysis is used by the cytosolic enzyme glycerol-3-phosphate dehydrogenase [NAD(+)] to synthesize sn-glycerol 3-phosphate. Second, the mitochondrial outer membrane enzyme glycerol-3-phosphate acyltransferase esterifies an acyl-group to the sn-1 position of sn-glycerol 3-phosphate to form 1-acyl-sn-glycerol 3-phosphate (lysophosphatidic acid or LPA). Third, the enzyme 1-acyl-sn-glycerol-3-phosphate acyltransferase converts LPA into phosphatidic acid (PA or 1,2-diacyl-sn-glycerol 3-phosphate) by esterifying an acyl-group to the sn-2 position of the glycerol backbone. PA is then transferred to the inner mitochondrial membrane to continue cardiolipin synthesis. Fourth, magnesium-dependent phosphatidate cytidylyltransferase catalyzes the conversion of PA into CDP-diacylglycerol. Fifth, CDP-diacylglycerol--glycerol-3-phosphate 3-phosphatidyltransferase synthesizes phosphatidylglycerophosphate (PGP). Sixth, phosphatidylglycerophosphatase and protein-tyrosine phosphatase dephosphorylates PGP to form phosphatidylglycerol (PG). Last, cardiolipin synthase catalyzes the synthesis of cardiolipin by transferring a phosphatidyl group from a second CDP-diacylglycerol to PG. It requires a divalent metal cation cofactor. Newly synthesized cardiolipins undergo remodeling, a process carried out by the enzyme tafazzin. A mutated tafazzin gene disrupts this post-synthetic remodeling and causes Barth syndrome (BTHS), an X-linked human disease (PMID: 16973164). BTHS patients seem to lack acyl specificity and consequently, many potential cardiolipin species can exist (PMID: 16226238).

Proteins
Phosphatidate cytidylyltransferase 2 (CDS2, O95674); Cardiolipin synthase (CRLS1, Q9UJA2); CDP-diacylglycerol--glycerol-3-phosphate 3-phosphatidyltransferase, mitochondrial (PGS1, Q32NB8); Glycerol-3-phosphate acyltransferase 1, mitochondrial (GPAM, Q9HCL2); Glycerol-3-phosphate dehydrogenase [NAD(+)], cytoplasmic (GPD1, P21695); Phosphatidylglycerophosphatase and protein-tyrosine phosphatase 1 (PTPMT1, Q8WUK0); 1-acyl-sn-glycerol-3-phosphate acyltransferase epsilon (AGPAT5, Q9NUQ2)

Metabolites
CDP-DG(a-17:0/i-21:0); CDP-DG(i-12:0/i-18:0); CL(i-12:0/i-18:0/a-17:0/i-21:0); Coenzyme A; Cytidine monophosphate; Cytidine triphosphate; Dihydroxyacetone phosphate; Glycerol 3-phosphate; Hydrogen Ion; Isododecanoyl-CoA; Isooctadecanoyl-CoA; LPA(i-12:0/0:0); NAD; NADH; PA(i-12:0/i-18:0); PG(i-12:0/i-18:0); PGP(i-12:0/i-18:0); Phosphate; Pyrophosphate; Water

Reactions
1. NADH + Dihydroxyacetone phosphate + Hydrogen Ion => NAD + Glycerol 3-phosphate; catalyst: Glycerol-3-phosphate dehydrogenase [NAD(+)], cytoplasmic (GPD1)
2. Isododecanoyl-CoA + Glycerol 3-phosphate => Coenzyme A + LPA(i-12:0/0:0); catalyst: Glycerol-3-phosphate acyltransferase 1, mitochondrial (GPAM)
3. LPA(i-12:0/0:0) + Isooctadecanoyl-CoA => Coenzyme A + PA(i-12:0/i-18:0); catalyst: 1-acyl-sn-glycerol-3-phosphate acyltransferase epsilon (AGPAT5)
4. Cytidine triphosphate + PA(i-12:0/i-18:0) => CDP-DG(i-12:0/i-18:0) + Pyrophosphate; catalyst: Phosphatidate cytidylyltransferase 2 (CDS2); EC 2.7.7.41
5. CDP-DG(i-12:0/i-18:0) + Glycerol 3-phosphate => Cytidine monophosphate + PGP(i-12:0/i-18:0); catalyst: CDP-diacylglycerol--glycerol-3-phosphate 3-phosphatidyltransferase, mitochondrial (PGS1); EC 2.7.8.5
6. Water + PGP(i-12:0/i-18:0) => PG(i-12:0/i-18:0) + Phosphate; catalyst: Phosphatidylglycerophosphatase and protein-tyrosine phosphatase 1 (PTPMT1)
7. CDP-DG(a-17:0/i-21:0) + PG(i-12:0/i-18:0) => CL(i-12:0/i-18:0/a-17:0/i-21:0) + Cytidine monophosphate; catalyst: Cardiolipin synthase (CRLS1)

Linked pathways
Glycolysis via Dihydroxyacetone phosphate

References
PMID 16678169, PMID 21173190, PMID 22409430, PMID 18238778, PMID 16460752, PMID 24549054, PMID 7772607, PMID 14702039, PMID 17974005